A KEGG organism pathway
Organism: Limosilactobacillus panis (Prokaryotes > Bacteria > Bacilli > Limosilactobacillus)
Projected from a reference pathway through KEGG orthologs, so not all of it need apply to this organism.

Reaction sequence 1
1) L-Aspartate => 4-Phospho-L-aspartate. ATP + L-Aspartate <=> ADP + 4-Phospho-L-aspartate (R00480, EC 2.7.2.4). Catalysed by aspartate kinase: KZE55_04135.
2) 4-Phospho-L-aspartate => L-Aspartate 4-semialdehyde. L-Aspartate 4-semialdehyde + Orthophosphate + NADP+ <=> 4-Phospho-L-aspartate + NADPH + H+ (R02291, EC 1.2.1.11). Catalysed by aspartate-semialdehyde dehydrogenase: asd (KZE55_09640).
3) L-Aspartate 4-semialdehyde => (2S,4S)-4-Hydroxy-2,3,4,5-tetrahydrodipicolinate. L-Aspartate 4-semialdehyde + Pyruvate <=> (2S,4S)-4-Hydroxy-2,3,4,5-tetrahydrodipicolinate + H2O (R10147, EC 4.3.3.7). Catalysed by 4-hydroxy-tetrahydrodipicolinate synthase: dapA (KZE55_04155).
4) (2S,4S)-4-Hydroxy-2,3,4,5-tetrahydrodipicolinate => 2,3,4,5-Tetrahydrodipicolinate. 2,3,4,5-Tetrahydrodipicolinate + NAD+ + H2O <=> (2S,4S)-4-Hydroxy-2,3,4,5-tetrahydrodipicolinate + NADH + H+ (R04198, EC 1.17.1.8). Catalysed by 4-hydroxy-tetrahydrodipicolinate reductase: dapB (KZE55_04160). Alternatively: 2,3,4,5-Tetrahydrodipicolinate + NADP+ + H2O <=> (2S,4S)-4-Hydroxy-2,3,4,5-tetrahydrodipicolinate + NADPH + H+ (R04199, EC 1.17.1.8). Catalysed by 4-hydroxy-tetrahydrodipicolinate reductase: dapB.
5) 2,3,4,5-Tetrahydrodipicolinate => N-Acetyl-L-2-amino-6-oxopimelate. 2,3,4,5-Tetrahydrodipicolinate + Acetyl-CoA + H2O <=> N-Acetyl-L-2-amino-6-oxopimelate + CoA (R04364, EC 2.3.1.89). Catalysed by tetrahydrodipicolinate N-acetyltransferase: dapD (KZE55_04145).
6) N-Acetyl-L-2-amino-6-oxopimelate => N6-Acetyl-LL-2,6-diaminoheptanedioate. N6-Acetyl-LL-2,6-diaminoheptanedioate + 2-Oxoglutarate <=> N-Acetyl-L-2-amino-6-oxopimelate + L-Glutamate (R04467, EC 2.6.1.-). Catalysed by aminotransferase: KZE55_00245, KZE55_04165, KZE55_04965.
7) N6-Acetyl-LL-2,6-diaminoheptanedioate => LL-2,6-Diaminoheptanedioate. N6-Acetyl-LL-2,6-diaminoheptanedioate + H2O <=> Acetate + LL-2,6-Diaminoheptanedioate (R02733, EC 3.5.1.47). Catalysed by N-acetyldiaminopimelate deacetylase: KZE55_04150.
8) LL-2,6-Diaminoheptanedioate <=> meso-2,6-Diaminoheptanedioate (R02735, EC 5.1.1.7). Catalysed by diaminopimelate epimerase: dapF (KZE55_04130).
9) meso-2,6-Diaminoheptanedioate => L-Lysine. meso-2,6-Diaminoheptanedioate <=> L-Lysine + CO2 (R00451, EC 4.1.1.20). Catalysed by diaminopimelate decarboxylase: lysA (KZE55_04140).

Reaction sequence 2
1) Glycerone phosphate <=> D-Glyceraldehyde 3-phosphate. D-Glyceraldehyde 3-phosphate <=> Glycerone phosphate (R01015, EC 5.3.1.1). Catalysed by triosephosphate isomerase (TIM): tpiA (KZE55_02800), tpiA (KZE55_02835), tpiA (KZE55_05250), KZE55_08465.
2) D-Glyceraldehyde 3-phosphate <=> 3-Phospho-D-glyceroyl phosphate. D-Glyceraldehyde 3-phosphate + Orthophosphate + NAD+ <=> 3-Phospho-D-glyceroyl phosphate + NADH + H+ (R01061, EC 1.2.1.12). Catalysed by glyceraldehyde 3-phosphate dehydrogenase (phosphorylating): gap (KZE55_02825).
3) 3-Phospho-D-glyceroyl phosphate <=> 3-Phospho-D-glycerate. ATP + 3-Phospho-D-glycerate <=> ADP + 3-Phospho-D-glyceroyl phosphate (R01512, EC 2.7.2.3). Catalysed by phosphoglycerate kinase: KZE55_02830.
4) 3-Phospho-D-glycerate <=> 2-Phospho-D-glycerate. 2-Phospho-D-glycerate <=> 3-Phospho-D-glycerate (R01518, EC 5.4.2.11). Catalysed by 2,3-bisphosphoglycerate-dependent phosphoglycerate mutase: KZE55_01065, KZE55_02315.
5) 2-Phospho-D-glycerate <=> Phosphoenolpyruvate. 2-Phospho-D-glycerate <=> Phosphoenolpyruvate + H2O (R00658, EC 4.2.1.11). Catalysed by enolase 1/2/3: eno (KZE55_02840).
6) Phosphoenolpyruvate => Pyruvate. ATP + Pyruvate <=> ADP + Phosphoenolpyruvate (R00200, EC 2.7.1.40). Catalysed by pyruvate kinase: pyk (KZE55_04995).

Reaction sequence 3
1) L-Glutamate => L-Glutamyl 5-phosphate. ATP + L-Glutamate <=> ADP + L-Glutamyl 5-phosphate (R00239, EC 2.7.2.11). Catalysed by glutamate 5-kinase: proB (KZE55_08330).
2) L-Glutamyl 5-phosphate => L-Glutamate 5-semialdehyde. L-Glutamate 5-semialdehyde + Orthophosphate + NADP+ <=> L-Glutamyl 5-phosphate + NADPH + H+ (R03313, EC 1.2.1.41). Catalysed by glutamate-5-semialdehyde dehydrogenase: KZE55_08335.
3) L-Glutamate 5-semialdehyde => (S)-1-Pyrroline-5-carboxylate. L-Glutamate 5-semialdehyde <=> (S)-1-Pyrroline-5-carboxylate + H2O (R03314). Non-enzymatic.
4) (S)-1-Pyrroline-5-carboxylate => L-Proline. L-Proline + NADP+ <=> (S)-1-Pyrroline-5-carboxylate + NADPH + H+ (R01251, EC 1.5.1.2). Catalysed by pyrroline-5-carboxylate reductase: proC (KZE55_02645).

Reaction sequence 4
1) L-Serine => O-Acetyl-L-serine. L-Serine + Acetyl-CoA <=> O-Acetyl-L-serine + CoA (R00586, EC 2.3.1.30). Catalysed by serine O-acetyltransferase: KZE55_02360.
2) O-Acetyl-L-serine + Hydrogen sulfide => L-Cysteine. O-Acetyl-L-serine + Hydrogen sulfide <=> L-Cysteine + Acetate (R00897, EC 2.5.1.47). Catalysed by cysteine synthase: cysK (KZE55_02355).

Reaction sequence 5 (genes listed for only part of it)
1) L-Aspartate => 4-Phospho-L-aspartate. Reaction R00480 (KZE55_04135), as in step 1 of reaction sequence 1.
2) 4-Phospho-L-aspartate => L-Aspartate 4-semialdehyde. Reaction R02291 (asd), as in step 2 of reaction sequence 1.
3) L-Aspartate 4-semialdehyde => L-Homoserine. L-Homoserine + NAD+ <=> L-Aspartate 4-semialdehyde + NADH + H+ (R01773, EC 1.1.1.3). Catalysed by homoserine dehydrogenase: KZE55_01005. Alternatively: L-Homoserine + NADP+ <=> L-Aspartate 4-semialdehyde + NADPH + H+ (R01775, EC 1.1.1.3). Catalysed by homoserine dehydrogenase: KZE55_01005.
4) L-Homoserine => O-Succinyl-L-homoserine. Succinyl-CoA + L-Homoserine <=> CoA + O-Succinyl-L-homoserine (R01777, EC 2.3.1.46). Catalysed by homoserine O-succinyltransferase/O-acetyltransferase: KZE55_01015.
5) O-Succinyl-L-homoserine => L-Cystathionine. Reaction R03260. No gene is listed for this step.
6) From the product of step 3: L-Homoserine => O-Phospho-L-homoserine. Reaction R01771. No gene is listed for this step.
7) O-Phospho-L-homoserine => L-Cystathionine. Reaction R13363. No gene is listed for this step.
8) L-Cystathionine => L-Homocysteine. Reaction R01286. No gene is listed for this step.
9) L-Homocysteine => L-Methionine. Reaction R00946 or R04405. No gene is listed for this step.

Reaction sequence 6 (genes listed for only part of it)
1) D-Fructose 6-phosphate + D-Glyceraldehyde 3-phosphate <=> D-Erythrose 4-phosphate + D-Xylulose 5-phosphate. Reaction R01067. No gene is listed for this step.
2) D-Erythrose 4-phosphate + D-Fructose 6-phosphate <=> Sedoheptulose 7-phosphate + D-Glyceraldehyde 3-phosphate. Sedoheptulose 7-phosphate + D-Glyceraldehyde 3-phosphate <=> D-Erythrose 4-phosphate + D-Fructose 6-phosphate (R08575, EC 2.2.1.2). Catalysed by transaldolase: KZE55_06280.
3) Sedoheptulose 7-phosphate + D-Glyceraldehyde 3-phosphate <=> D-Ribose 5-phosphate + D-Xylulose 5-phosphate. Reaction R01641. No gene is listed for this step.
4) D-Xylulose 5-phosphate <=> D-Ribulose 5-phosphate. D-Ribulose 5-phosphate <=> D-Xylulose 5-phosphate (R01529, EC 5.1.3.1). Catalysed by ribulose-phosphate 3-epimerase: rpe (KZE55_06380).
5) D-Ribulose 5-phosphate <=> D-Ribose 5-phosphate. D-Ribose 5-phosphate <=> D-Ribulose 5-phosphate (R01056, EC 5.3.1.6). Catalysed by ribose 5-phosphate isomerase A: rpiA (KZE55_02375).

Reaction sequence 7 (genes listed for only part of it)
1) L-Methionine => S-Adenosyl-L-methionine. Orthophosphate + Diphosphate + S-Adenosyl-L-methionine <=> ATP + L-Methionine + H2O (R00177, EC 2.5.1.6). Catalysed by S-adenosylmethionine synthetase: metK (KZE55_07000).
2) S-Adenosyl-L-methionine => S-Adenosyl-L-homocysteine. Reaction R10404. No gene is listed for this step.
3) S-Adenosyl-L-homocysteine => S-Ribosyl-L-homocysteine. S-Adenosyl-L-homocysteine + H2O <=> S-Ribosyl-L-homocysteine + Adenine (R00194, EC 3.2.2.9). Catalysed by adenosylhomocysteine nucleosidase: KZE55_04090.
4) S-Ribosyl-L-homocysteine => L-Homocysteine. S-Ribosyl-L-homocysteine <=> (S)-4,5-Dihydroxypentane-2,3-dione + L-Homocysteine (R01291, EC 4.4.1.21). Catalysed by S-ribosylhomocysteine lyase: KZE55_05795.
5) L-Homocysteine => L-Cystathionine. Reaction R10305. No gene is listed for this step.
6) L-Cystathionine => L-Cysteine. Reaction R01001. No gene is listed for this step.

Reaction sequence 8 (genes listed for only part of it)
1) Carbamoyl phosphate + L-Ornithine => L-Citrulline. Reaction R01398. No gene is listed for this step.
2) L-Citrulline + L-Aspartate => N-(L-Arginino)succinate. ATP + L-Citrulline + L-Aspartate <=> AMP + Diphosphate + N-(L-Arginino)succinate (R01954, EC 6.3.4.5). Catalysed by argininosuccinate synthase: KZE55_04910.
3) N-(L-Arginino)succinate => L-Arginine + Fumarate. N-(L-Arginino)succinate <=> Fumarate + L-Arginine (R01086, EC 4.3.2.1). Catalysed by argininosuccinate lyase: argH (KZE55_04915).

Further reactions
  Pyruvate => (S)-2-Acetolactate. (S)-2-Acetolactate + CO2 <=> 2 Pyruvate (R00226, EC 2.2.1.6). Catalysed by acetolactate synthase I/II/III large subunit: alsS (KZE55_00965).
  2-Oxobutanoate => (S)-2-Aceto-2-hydroxybutanoate. Pyruvate + 2-Oxobutanoate <=> (S)-2-Aceto-2-hydroxybutanoate + CO2 (R08648, EC 2.2.1.6). Catalysed by acetolactate synthase I/II/III large subunit: alsS.
  N-Succinyl-LL-2,6-diaminoheptanedioate => LL-2,6-Diaminoheptanedioate. N-Succinyl-LL-2,6-diaminoheptanedioate + H2O <=> Succinate + LL-2,6-Diaminoheptanedioate (R02734, EC 3.5.1.18). Catalysed by succinyl-diaminopimelate desuccinylase: KZE55_01575.
  D-Fructose 1,6-bisphosphate <=> D-Glyceraldehyde 3-phosphate. D-Fructose 1,6-bisphosphate <=> Glycerone phosphate + D-Glyceraldehyde 3-phosphate (R01068, EC 4.1.2.13). Catalysed by fructose-bisphosphate aldolase, class II: fba (KZE55_02805).
  D-Ribose 5-phosphate => 5-Phospho-alpha-D-ribose 1-diphosphate. ATP + D-Ribose 5-phosphate <=> AMP + 5-Phospho-alpha-D-ribose 1-diphosphate (R01049, EC 2.7.6.1). Catalysed by ribose-phosphate pyrophosphokinase: KZE55_01885, KZE55_04125.
  Pyruvate => Oxaloacetate. ATP + Pyruvate + HCO3- <=> ADP + Orthophosphate + Oxaloacetate (R00344, EC 6.4.1.1). Catalysed by pyruvate carboxylase: KZE55_05480.
  L-Aspartate => L-Asparagine. ATP + L-Aspartate + Ammonia <=> AMP + Diphosphate + L-Asparagine (R00483, EC 6.3.1.1). Catalysed by aspartate--ammonia ligase: asnA (KZE55_09785).
  L-Aspartate => L-Asparagine. ATP + L-Aspartate + L-Glutamine + H2O <=> AMP + Diphosphate + L-Asparagine + L-Glutamate (R00578, EC 6.3.5.4). Catalysed by asparagine synthase (glutamine-hydrolysing): asnB (KZE55_09840).
  L-Glutamate => L-Glutamine. ATP + L-Glutamate + Ammonia <=> ADP + Orthophosphate + L-Glutamine (R00253, EC 6.3.1.2). Catalysed by glutamine synthetase: glnA (KZE55_06585).
  L-Serine => Pyruvate. L-Serine <=> Pyruvate + Ammonia (R00220, EC 4.3.1.17). Catalysed by L-serine dehydratase: sdaAA (KZE55_06555), KZE55_06560.
  (S)-1-Pyrroline-5-carboxylate => L-Proline. L-Proline + NAD+ <=> (S)-1-Pyrroline-5-carboxylate + NADH + H+ (R01248, EC 1.5.1.2). Catalysed by pyrroline-5-carboxylate reductase: proC.
  O-Phospho-L-serine => L-Cysteine. O-Phospho-L-serine + Hydrogen sulfide <=> L-Cysteine + Orthophosphate (R07274, EC 2.5.1.47). Catalysed by cysteine synthase: cysK.

The pathway described above: Biosynthesis of amino acids - Limosilactobacillus panis
KEGG pathway lpas01230
Class: Pathway map

Modules complete in this genome
  Cysteine biosynthesis, serine => cysteine (M00021)
  Glycolysis, core module involving three-carbon compounds (M00002)
  PRPP biosynthesis, ribose-5P => PRPP (M00005)
  Lysine biosynthesis, acetyl-DAP pathway, aspartate => lysine (M00525)
  Proline biosynthesis, glutamate => proline (M00015)
